Cardiolipin Biosynthesis CL(20:2(11Z,14Z)/18:2(9Z,12Z)/22:5(7Z,10Z,13Z,16Z,19Z)/22:5(4Z,7Z,10Z,13Z,16Z)) (SMP0324606)

Organism: Mus musculus
Category: Metabolite Pathway / Metabolic

Description
Cardiolipin (CL) is an important component of the inner mitochondrial membrane where it constitutes about 20% of the total lipid composition. It is essential for the optimal function of numerous enzymes that are involved in mitochondrial energy metabolism (Wikipedia). Cardiolipin biosynthesis occurs mainly in the mitochondria, but there also exists an alternative synthesis route for CDP-diacylglycerol that takes place in the endoplasmic reticulum. This second route may supplement this pathway. All membrane-localized enzymes are coloured dark green in the image. First, dihydroxyacetone phosphate (or glycerone phosphate) from glycolysis is used by the cytosolic enzyme glycerol-3-phosphate dehydrogenase [NAD(+)] to synthesize sn-glycerol 3-phosphate. Second, the mitochondrial outer membrane enzyme glycerol-3-phosphate acyltransferase esterifies an acyl-group to the sn-1 position of sn-glycerol 3-phosphate to form 1-acyl-sn-glycerol 3-phosphate (lysophosphatidic acid or LPA). Third, the enzyme 1-acyl-sn-glycerol-3-phosphate acyltransferase converts LPA into phosphatidic acid (PA or 1,2-diacyl-sn-glycerol 3-phosphate) by esterifying an acyl-group to the sn-2 position of the glycerol backbone. PA is then transferred to the inner mitochondrial membrane to continue cardiolipin synthesis. Fourth, magnesium-dependent phosphatidate cytidylyltransferase catalyzes the conversion of PA into CDP-diacylglycerol. Fifth, CDP-diacylglycerol--glycerol-3-phosphate 3-phosphatidyltransferase synthesizes phosphatidylglycerophosphate (PGP). Sixth, phosphatidylglycerophosphatase and protein-tyrosine phosphatase dephosphorylates PGP to form phosphatidylglycerol (PG). Last, cardiolipin synthase catalyzes the synthesis of cardiolipin by transferring a phosphatidyl group from a second CDP-diacylglycerol to PG. It requires a divalent metal cation cofactor.

Reactions among these elements
1. Dihydroxyacetone phosphate + NADH => Glycerol 3-phosphate + NAD; catalysed by Glycerol-3-phosphate dehydrogenase [NAD(+)], cytoplasmic (Gpd1)
2. Eicosadienoyl-CoA + Glycerol 3-phosphate => Coenzyme A + LysoPA(20:2(11Z,14Z)/0:0); catalysed by Glycerol-3-phosphate acyltransferase (Gpam)
3. LysoPA(20:2(11Z,14Z)/0:0) + Linoleoyl-CoA => PA(20:2(11Z,14Z)/18:2(9Z,12Z)) + Coenzyme A; catalysed by 1-Acyl-sn-glycerol-3-phosphate acyltransferase epsilon (Agpat5)
4. Cytidine triphosphate + PA(20:2(11Z,14Z)/18:2(9Z,12Z)) => Pyrophosphate + CDP-DG(20:2(11Z,14Z)/18:2(9Z,12Z)); catalysed by Phosphatidate cytidylyltransferase 2 (Cds2)
5. CDP-DG(20:2(11Z,14Z)/18:2(9Z,12Z)) + Glycerol 3-phosphate => PGP(20:2(11Z,14Z)/18:2(9Z,12Z)) + Cytidine monophosphate; catalysed by CDP-diacylglycerol--glycerol-3-phosphate 3-phosphatidyltransferase, mitochondrial (Pgs1)

Proteins
Glycerol-3-phosphate dehydrogenase [NAD(+)], cytoplasmic (Gpd1, P13707); Glycerol-3-phosphate dehydrogenase [NAD(+)], cytoplasmic (Gpd1, Q5DTS5); 1-Acyl-sn-glycerol-3-phosphate acyltransferase epsilon (Agpat5, Q9D1E8); 1-acyl-sn-glycerol-3-phosphate acyltransferase epsilon (Agpat5, Q8CGN6); Phosphatidate cytidylyltransferase 2 (Cds2, Q99L43); Phosphatidate cytidylyltransferase 2 (Cds2, Q6NSU1); CDP-diacylglycerol--glycerol-3-phosphate 3-phosphatidyltransferase, mitochondrial (Pgs1, Q8BHF7); CDP-diacylglycerol--glycerol-3-phosphate 3-phosphatidyltransferase, mitochondrial (Pgs1, Q8R4R7); Phosphatidylglycerophosphatase and protein-tyrosine phosphatase 1 (Ptpmt1, Q66GT5); Phosphatidylglycerophosphatase and protein-tyrosine phosphatase 1 (Ptpmt1, Q9D622); Glycerol-3-phosphate acyltransferase; Cardiolipin synthase

Genes in the diagram
Gpam, Crls1

Metabolites
CDP-DG(20:2(11Z,14Z)/18:2(9Z,12Z)); CDP-DG(22:5(7Z,10Z,13Z,16Z,19Z)/22:5(4Z,7Z,10Z,13Z,16Z)); Coenzyme A; Cytidine monophosphate; Cytidine triphosphate; Dihydroxyacetone phosphate; Eicosadienoyl-CoA; Glycerol 3-phosphate; Hydrogen Ion; Linoleoyl-CoA; LysoPA(20:2(11Z,14Z)/0:0); NAD; NADH; PA(20:2(11Z,14Z)/18:2(9Z,12Z)); PG(16:0/16:0); PGP(20:2(11Z,14Z)/18:2(9Z,12Z)); Phosphate; Pyrophosphate; Water

References
PMID 3027100, PMID 3755721, PMID 3015943, PMID 1721057, PMID 16682971, PMID 16141072